One subsystem of 376_genome (pavan-kumar-s/community_modelling), a genome-scale metabolic model of an organism or community that the file does not name: 40 reactions and 10 genes.

1. 2,5-dioxopentanoate:NADP+ 5-oxidoreductase, EC 1.2.1.3, 1.1.1.70
   H2O + NADP + 2,5-Dioxopentanoate <-> 2 H+ + 2-Oxoglutarate + NADPH  (cytosol)

2. 2-phospho-D-glycerate hydro-lyase (phosphoenolpyruvate-forming), EC 4.2.1.11
   2-Phospho-D-glycerate <-> H2O + Phosphoenolpyruvate  (cytosol)
   Genes: NODE_2_508370_509623

3. ATP:pyruvate 2-O-phosphotransferase, EC 2.7.1.40
   H+ + ADP + Phosphoenolpyruvate -> Pyruvate + ATP  (cytosol)
   Genes: NODE_1_32400_30985

4. 2-dehydro-3-deoxy-D-galactonate-6-phosphate D-glyceraldehyde-3-phosphate-lyase (pyruvate-forming), EC 4.1.2.55, 4.1.2.14
   2-Dehydro-3-deoxy-D-galactonate 6-phosphate <-> Pyruvate + Glyceraldehyde3-phosphate  (cytosol)

5. 2-dehydro-3-deoxy-D-gluconate-6-phosphate D-glyceraldehyde-3-phosphate-lyase, EC 4.1.2.55, 4.1.2.14
   2-Keto-3-deoxy-6-phosphogluconate <-> Pyruvate + Glyceraldehyde3-phosphate  (cytosol)

6. D-4-Hydroxy-2-oxoglutarate glyoxylate-lyase, EC 4.1.1.112, 4.1.1.3, 7.2.4.2
   (2R)-2-hydroxy-4-oxopentanedioate <-> Pyruvate + Glyoxalate  (cytosol)
   Genes: (NODE_5_247994_246921 or NODE_5_227556_228674) and NODE_7_108799_110016

7. GTP:pyruvate 2-O-phosphotransferase, EC 2.7.1.40
   H+ + Phosphoenolpyruvate + GDP -> Pyruvate + GTP  (cytosol)
   Genes: NODE_1_32400_30985

8. CTP:pyruvate 2-O-phosphotransferase, EC 2.7.1.40
   H+ + Phosphoenolpyruvate + CDP -> Pyruvate + CTP  (cytosol)
   Genes: NODE_1_32400_30985

9. UTP:pyruvate 2-O-phosphotransferase, EC 2.7.1.40
   H+ + UDP + Phosphoenolpyruvate -> Pyruvate + UTP  (cytosol)
   Genes: NODE_1_32400_30985

10. ITP:pyruvate 2-O-phosphotransferase, EC 2.7.1.40
   H+ + Phosphoenolpyruvate + IDP -> Pyruvate + ITP  (cytosol)
   Genes: NODE_1_32400_30985

11. dATP:pyruvate 2-O-phosphotransferase, EC 2.7.1.40
   H+ + Phosphoenolpyruvate + dADP -> Pyruvate + dATP  (cytosol)
   Genes: NODE_1_32400_30985

12. dGTP:pyruvate 2-O-phosphotransferase, EC 2.7.1.40
   H+ + Phosphoenolpyruvate + dGDP -> Pyruvate + dGTP  (cytosol)
   Genes: NODE_1_32400_30985

13. NTP:pyruvate O2-phosphotransferase, EC 2.7.1.40
   H+ + Phosphoenolpyruvate + NDP -> Pyruvate + NTP  (cytosol)
   Genes: NODE_1_32400_30985

14. Acetaldehyde:NAD+ oxidoreductase, EC 1.2.1.3, 1.1.1.70
   H2O + NAD + Acetaldehyde -> 2 H+ + NADH + Acetate  (cytosol)

15. 3-aminopropanal:NAD+ oxidoreductase, EC 1.2.1.3, 1.1.1.70
   2 H+ + NADH + beta-Alanine <-> H2O + NAD + 3-Aminopropanal  (cytosol)

16. 2-Phospho-D-glycerate 2,3-phosphomutase, EC 5.4.2.12
   2-Phospho-D-glycerate <-> 3-Phosphoglycerate  (cytosol)
   Genes: NODE_1_924243_925754 or NODE_1_1560762_1560019 or NODE_10_25627_26361 or NODE_5_316134_316877

17. ATP:2-dehydro-3-deoxy-D-gluconate 6-phosphotransferase, EC 2.7.1.178, 2.7.1.45
   ATP + 2-keto-3-deoxygluconate -> H+ + ADP + 2-Keto-3-deoxy-6-phosphogluconate  (cytosol)
   Genes: NODE_3_575509_574496

18. D-Glyceraldehyde:NAD+ oxidoreductase, EC 1.2.1.3, 1.1.1.70
   H2O + NAD + D-Glyceraldehyde -> 2 H+ + NADH + Glycerate  (cytosol)

19. 4-Aminobutyraldehyde:NAD+ oxidoreductase, EC 1.2.1.3, 1.1.1.70
   H2O + NADP + 4-Aminobutanal -> 2 H+ + NADPH + GABA  (cytosol)

20. 4-aminobutanal:NAD+ 1-oxidoreductase, EC 1.2.1.3, 1.1.1.70
   H2O + NAD + 4-Aminobutanal -> 2 H+ + NADH + GABA  (cytosol)

21. Indole-3-acetaldehyde:NAD+ oxidoreductase, EC 1.2.1.3, 1.1.1.70
   H2O + NAD + Indoleacetaldehyde <-> 2 H+ + NADH + Indoleacetate  (cytosol)

22. 2-Propyn-1-al:NAD+ oxidoreductase, EC 1.2.1.3, 1.1.1.70
   H2O + NAD + 2-Propyn-1-al <-> 2 H+ + NADH + Propynoate  (cytosol)

23. D-Glucuronolactone:NAD+ oxidoreductase, EC 1.2.1.3, 1.1.1.70
   2 H2O + NAD + Glucurone -> 3 H+ + NADH + D-Glucarate  (cytosol)

24. 4-Trimethylammoniobutanal:NAD+ 1-oxidoreductase, EC 1.2.1.3, 1.1.1.70
   H2O + NAD + 4-Trimethylammoniobutanal <-> 2 H+ + NADH + gamma-butyrobetaine  (cytosol)

25. 3,4-Dihydroxyphenylacetaldehyde:NAD+ oxidoreductase, EC 1.2.1.3, 1.1.1.70
   H2O + NAD + Protocatechuatealdehyde <-> 2 H+ + NADH + Homoprotocatechuate  (cytosol)

26. (S)-Methylmalonate semialdehyde:NAD+ oxidoreductase, EC 1.2.1.3, 1.1.1.70
   H2O + NAD + 3-Oxo-2-methylpropanoate <-> 2 H+ + NADH + Methylmalonate  (cytosol)

27. Imidazole acetaldehyde:NAD+ oxidoreductase, EC 1.2.1.3, 1.1.1.70
   H2O + NAD + Imidazole acetaldehyde <-> 2 H+ + NADH + 4-Imidazoleacetate  (cytosol)

28. 3-Phospho-D-erythronate hydro-lyase, EC 4.2.1.11
   3-Phospho-D-erythronate <-> H2O + Phosphoenol-4-deoxy-3-tetrulosonate  (cytosol)
   Genes: NODE_2_508370_509623

29. 3alpha,7alpha-Dihydroxy-5beta-cholestan-26-al:NAD+ oxidoreductase, EC 1.2.1.3, 1.1.1.70
   H2O + NAD + 3alpha,7alpha-Dihydroxy-5beta-cholestan-26-al <-> 2 H+ + NADH + 3alpha,7alpha-Dihydroxy-5beta-cholestanate  (cytosol)

30. 3,4-Dihydroxymandelaldehyde:NAD+ oxidoreductase, EC 1.2.1.3, 1.1.1.70
   H2O + NAD + 3,4-Dihydroxymandelaldehyde <-> 2 H+ + NADH + Dihydroxymandelic acid  (cytosol)

31. 3-Methoxy-4-hydroxyphenylglycolaldehyde:NAD+ oxidoreductase, EC 1.2.1.3, 1.1.1.70
   H2O + NAD + 3-Methoxy-4-hydroxyphenylglycolaldehyde <-> 2 H+ + NADH + Vanillylmandelic acid  (cytosol)

32. 5-Hydroxyindoleacetaldehyde:NAD+ oxidoreductase, EC 1.2.1.3, 1.1.1.70
   H2O + NAD + 5-Hydroxyindoleacetaldehyde <-> 2 H+ + NADH + 5-Hydroxyindoleacetate  (cytosol)

33. N4-Acetylaminobutanal:NAD+ oxidoreductase, EC 1.2.1.3, 1.1.1.70
   H2O + NAD + N4-Acetylaminobutanal <-> 2 H+ + NADH + 4-Acetamidobutanoate  (cytosol)

34. Chloroacetaldehyde:NAD+ oxidoreductase, EC 1.2.1.3, 1.1.1.70
   H2O + NAD + 2-Chloroethanal <-> 2 H+ + NADH + Chloroacetic acid  (cytosol)

35. Aldehyde:NAD+ oxidoreductase, EC 1.2.1.3, 1.1.1.70
   H2O + NAD + Perillaldehyde <-> 2 H+ + NADH + Perillic acid  (cytosol)

36. 1-octanal dehydrogenase (NAD+), EC 1.2.1.3, 1.1.1.70
   H2O + NAD + octanal <-> 2 H+ + NADH + octanoate  (cytosol)

37. fatty aldehyde dehydrogenase, EC 1.2.1.3, 1.1.1.70
   H2O + NAD + 1-Octanal <-> 2 H+ + NADH + octanoate  (cytosol)

38. ATP:2-dehydro-3-deoxy-D-gluconate 6-phosphotransferase, EC 2.7.1.178, 2.7.1.45
   ATP + 2-keto-3-deoxygluconate -> H+ + ADP + 2-Dehydro-3-deoxy-D-galactonate 6-phosphate  (cytosol)
   Genes: NODE_3_575509_574496

39. 3-Butyn-1-al:NAD+ oxidoreductase, EC 1.2.1.3, 1.1.1.70
   H2O + NAD + 3-Butyn-1-al <-> 2 H+ + NADH + 3-Butynoate  (cytosol)

40. ALDEHYDE DEHYDROGENASE, EC 1.2.1.3, 1.1.1.70
   H2O + NAD + 2-Oxopropanal -> Pyruvate + 2 H+ + NADH  (cytosol)

Subsystem: Entner-Doudoroff pathway III (semi-phosphorylative)